Phenylalanine metabolism in Bacillus cereus BGSC 6E1
Subsystem of AGORA2 Bacillus cereus BGSC 6E1, a genome-scale metabolic model of Bacillus cereus BGSC 6E1, version 2.01. It holds 19 reactions and 38 genes.

1. 3-deoxy-D-arabino-heptulosonate 7-phosphate synthetase, EC 4.1.2.15
   D-Erythrose 4-phosphate + H2O + Phosphoenolpyruvate -> 2-Dehydro-3-deoxy-D-arabino-heptonate 7-phosphate + phosphate  (cytosol)
   Genes: (BCERE0004_RS27725 or BCERE0004_RS14035) and unknown genes

2. 3-dehydroquinate synthase, EC 4.2.3.4
   2-Dehydro-3-deoxy-D-arabino-heptonate 7-phosphate -> 3-Dehydroquinate + phosphate  (cytosol)
   Genes: BCERE0004_RS07325 or WP_000526833.1

3. 3-dehydroquinate dehydratase, irreversible, EC 4.2.1.10
   3-Dehydroquinate -> 3-Dehydroshikimate + H2O  (cytosol)
   Genes: BCERE0004_RS20225 or WP_000757082.1

4. 3-Dehydroshikimate hydro-lyase, EC 4.2.1.118
   3-Dehydroshikimate -> Protocatechuate + H2O  (cytosol)
   Genes: WP_000877695.1

5. shikimate dehydrogenase, EC 1.1.1.25
   3-Dehydroshikimate + H+ + NADPH <-> NADP+ + Shikimate  (cytosol)
   Genes: BCERE0004_RS21110 or WP_000812097.1

6. shikimate kinase, EC 2.7.1.71
   ATP + Shikimate -> ADP + H+ + Shikimate 5-phosphate  (cytosol)
   Genes: 526970.3.5575_1.peg

7. 3-phosphoshikimate 1-carboxyvinyltransferase, EC 2.5.1.19
   Phosphoenolpyruvate + Shikimate 5-phosphate <-> 5-O-(1-Carboxyvinyl)-3-phosphoshikimate + phosphate  (cytosol)
   Genes: 526970.3.4185.peg

8. chorismate synthase, EC 4.2.3.5
   5-O-(1-Carboxyvinyl)-3-phosphoshikimate -> chorismate + phosphate  (cytosol)
   Genes: 526970.3.2697.peg or 526970.3.4189_9.peg

9. chorismate mutase, EC 5.4.99.5
   chorismate -> Prephenate  (cytosol)
   Genes: 526970.3.1192_10.peg or 526970.3.4190_10.peg

10. L-arogenate:2-oxoglutarate aminotransferase, EC 2.6.1.57
   L-Arogenate + Oxaloacetate <-> L-aspartate + Prephenate  (cytosol)
   Genes: 526970.3.2699_17_20.peg or 526970.3.2699_17_20.peg or 526970.3.2726_21.peg or 526970.3.3190_21.peg or 526970.3.3875_21.peg or 526970.3.3941_21.peg or 526970.3.4066_21.peg or 526970.3.4188_17_20.peg or 526970.3.4188_17_20.peg or 526970.3.4343_21.peg or 526970.3.4630_21.peg or 526970.3.994_21.peg

11. prephenate dehydratase, EC 4.2.1.51
   H+ + Prephenate -> CO2 + H2O + keto-phenylpyruvate  (cytosol)
   Genes: 526970.3.5769_13.peg

12. D-Phenylalanine:2-oxoglutarate aminotransferase
   2-Oxoglutarate + D-Phenylalanine <-> D-Glutamate + keto-phenylpyruvate  (cytosol)
   Genes: WP_000312969.1 or WP_000648372.1

13. Phenylalanine Transaminase, EC 2.6.1.1, 2.6.1.42, 2.6.1.5, 2.6.1.57, 2.6.1.58, 2.6.1.9
   2-Oxoglutarate + L-phenylalanine <-> L-glutamate + keto-phenylpyruvate  (cytosol)
   Genes: 526970.3.2699_17_20.peg or 526970.3.2699_17_20.peg or 526970.3.2726_21.peg or 526970.3.3190_21.peg or 526970.3.3875_21.peg or 526970.3.3941_21.peg or 526970.3.4066_21.peg or 526970.3.4188_17_20.peg or 526970.3.4188_17_20.peg or 526970.3.4343_21.peg or 526970.3.4630_21.peg or 526970.3.994_21.peg

14. Phenylpyruvate:Oxygen Oxidoreductase (Hydroxylating, Decarboxylating), EC 1.13.11.27
   O2 + keto-phenylpyruvate -> 2-Hydroxyphenylacetate + CO2  (cytosol)
   Genes: (WP_000810913.1 or BCERE0004_RS01205) or (WP_000810913.1 or BCERE0004_RS01205)

15. 3,4-dihydroxy-L-phenylalanine:oxygen oxidoreductase (deaminating)
   2 L-dopa <-> 2 3-(4-hydroxyphenyl)pyruvate + 2 Ammonium  (cytosol)
   Genes: WP_000495261.1

16. HMR_6802, EC 2.1.1.-
   N-methyltyraminium + S-Adenosyl-L-methionine -> Hordenine + S-Adenosyl-L-homocysteine + H+  (cytosol)
   Genes: WP_000444380.1 or BCERE0004_RS05800

17. 2-oxopent-4-enoate hydratase, EC 4.2.1.80
   H2O + 2-Oxopent-4-enoate -> 4-Hydroxy-2-oxopentanoate  (cytosol)
   Genes: WP_000660949.1

18. 4-hydroxy-2-oxopentanoate aldolase, EC 4.1.3.39
   4-Hydroxy-2-oxopentanoate -> Acetaldehyde + Pyruvate  (cytosol)
   Genes: (WP_001254086.1 or BCERE0004_RS09830) or (BCERE0004_RS09830 or WP_001254086.1)

19. L-Phenylalanine ammonia-lyase
   L-phenylalanine <-> trans-Cinnamate + Ammonium  (cytosol)
   Genes: WP_000631838.1 or BCERE0004_RS17620

Genes: 526970.3.1192_10.peg, 526970.3.4190_10.peg, 526970.3.2697.peg, 526970.3.4189_9.peg, BCERE0004_RS27725, BCERE0004_RS14035, WP_000495261.1, BCERE0004_RS07325, WP_000526833.1, BCERE0004_RS20225, WP_000757082.1, WP_000877695.1, WP_000444380.1, BCERE0004_RS05800, WP_001254086.1, BCERE0004_RS09830, 526970.3.2699_17_20.peg, 526970.3.2726_21.peg, 526970.3.3190_21.peg, 526970.3.3875_21.peg, 526970.3.3941_21.peg, 526970.3.4066_21.peg, 526970.3.4188_17_20.peg, 526970.3.4343_21.peg, 526970.3.4630_21.peg, 526970.3.994_21.peg, WP_000660949.1, WP_000312969.1, WP_000648372.1, 526970.3.5769_13.peg, WP_000810913.1, BCERE0004_RS01205, 526970.3.4185.peg, WP_000631838.1, BCERE0004_RS17620, BCERE0004_RS21110, WP_000812097.1, 526970.3.5575_1.peg